Escherichia coli SE11 (cgj-tang/MAMBO_MCMC_run): Fatty Acid Degradation
Organism: Escherichia coli SE11
3 reactions and 4 genes.
The model file names no subsystems; reactions are grouped by the subsystem or pathway that their identifiers have in BiGG, VMH, KEGG or MetaCyc, so a group may be only a fragment of its pathway.

1. acyl-CoA dehydrogenase (butanoyl-CoA) (ACOAD1), EC 1.3.8.1
   crotonoyl-CoA(4-) + H+ + NADH ⇌ Butanoyl-CoA + NAD+  (cytosol)
   Genes: 6666666.59080.peg.371 [g76]

2. acyl-CoA dehydrogenase (hexanoyl-CoA) (ACOAD2), EC 1.3.8.1
   H+ + trans-Hex-2-enoyl-CoA + NADH ⇌ Hexanoyl-CoA (n-C6:0CoA) + NAD+  (cytosol)
   Genes: 6666666.59080.peg.371 [g76]

3. fatty-acid--CoA ligase (tetradecanoate) (FACOAL140), EC 6.2.1.3
   ATP + CoA + tetradecanoate (n-C14:0) ⇌ AMP + Diphosphate + Tetradecanoyl-CoA (n-C14:0CoA)  (cytosol)
   Genes: 6666666.59080.peg.1993 [g41] or 6666666.59080.peg.3478 [g42] or 6666666.59080.peg.2153 [g43]

Genes: 6666666.59080.peg.371, 6666666.59080.peg.1993, 6666666.59080.peg.3478, 6666666.59080.peg.2153